Strigol biosynthesis in Arabidopsis thaliana
Subsystem of Model Exported from COBRA Toolbox (emilpaulitz/PCM), a genome-scale metabolic model of Arabidopsis thaliana. It holds 8 reactions and 4 genes.

reaction | equation | compartment | EC | gene rule | PMID
R10282: beta-carotene 9-cis-all-trans isomerase | beta-Carotene <=> 9-cis-beta-Carotene | chloroplast | 5.2.1.14 | D27 [AT1G03055] | -
R10557: 9-cis-beta-carotene:O2 oxidoreductase (9',10'-cleaving) | O2, oxygen + 9-cis-beta-Carotene <=> 9-cis-10'-Apo-beta-carotenal + beta-Ionone | chloroplast | 1.13.11.68 | CCD7 [AT2G44990] | -
R10558: 9-cis-10'-apo-beta-carotenal:O2 oxidoreductase (14,15-cleaving, carlactone-forming) | 2 O2, oxygen + 9-cis-10'-Apo-beta-carotenal <=> Carlactone + (2E,4E,6E)-7-Hydroxy-4-methylhepta-2,4,6-trienal | chloroplast | 1.13.11.69 | CCD8 [AT4G32810] | -
R13560 | 3 O2, oxygen + 2 Carlactone <=> 2 H2O, water + 2 (11R)-Carlactonoic acid | chloroplast | 1.14.-.- | CYP711A1 [AT2G26170] | -
R13563 | O2, oxygen + 2 (11R)-Carlactonoic acid <=> 2 H2O, water + 2 5-Deoxystrigol | chloroplast | - | D27 [AT1G03055] | -
R08990 | O2, oxygen + 2 5-Deoxystrigol <=> 2 Strigol | chloroplast | 1.14.13.- | D27 [AT1G03055] | -
Tr_strigol: Strigol transporter | Strigol [chloroplast] => Strigol [cytosol] | several | - | - | -
Boundary reactions, chloroplast, leaves the system: (2E,4E,6E)-7-Hydroxy-4-methylhepta-2,4,6-trienal.

Genes: D27, CCD7, CCD8, CYP711A1